One subsystem of Automatically generated from KEGG database (eljungqvist/eciGEL), a genome-scale metabolic model of an organism or community that the file does not name: 5 reactions and 4 genes.

reaction | equation | compartment | EC | gene rule | PMID
HCO3-:L-glutamine amido-ligase (ADP-forming, carbamate-phosphorylating) | H2O + 2 ATP + L-Glutamine + HCO3- + 0.970958 prot_AKU27644.1 -> 2 ADP + Orthophosphate + L-Glutamate + 2 H+ + Carbamoyl phosphate | cytosol | 6.3.5.5 | IB49_16005 | -
carbamoyl-phosphate:L-aspartate carbamoyltransferase | L-Aspartate + Carbamoyl phosphate + 0.0253495 prot_AKU27641.1 -> Orthophosphate + H+ + N-Carbamoyl-L-aspartate | cytosol | 2.1.3.2 | IB49_15990 | -
carbamoyl-phosphate:L-aspartate carbamoyltransferase | L-Aspartate + Carbamoyl phosphate + 1.39981 prot_AKU27644.1 -> Orthophosphate + H+ + N-Carbamoyl-L-aspartate | cytosol | 2.1.3.2 | IB49_16005 | -
HCO3-:L-glutamine amido-ligase (ADP-forming, carbamate-phosphorylating) | H2O + 2 ATP + L-Glutamine + HCO3- + 0.0577224 prot_AKU27643.1 -> 2 ADP + Orthophosphate + L-Glutamate + 2 H+ + Carbamoyl phosphate | cytosol | 6.3.5.5 | IB49_16000 | -
HCO3-:L-glutamine amido-ligase (ADP-forming, carbamate-phosphorylating) | H2O + 2 ATP + L-Glutamine + HCO3- + 1.20658 prot_AKU27370.1 -> 2 ADP + Orthophosphate + L-Glutamate + 2 H+ + Carbamoyl phosphate | cytosol | 6.3.5.5 | IB49_14300 | -

Genes: IB49_16005, IB49_16000, IB49_14300, IB49_15990

Subsystem: Pyrimidine metabolism, Alanine, aspartate and glutamate metabolism